Amino sugar and nucleotide sugar metabolism in Limosilactobacillus panis DSM 6035
Subsystem of Lactobacillus panis DSM 6035 (Tjmoutinho/Lactobacillus), a genome-scale metabolic model of Limosilactobacillus panis DSM 6035. It holds 11 reactions and 13 genes.
The model file names no subsystems; reactions are grouped by the subsystem or pathway that their identifiers have in BiGG, VMH, KEGG or MetaCyc, so a group may be only a fragment of its pathway.

- CDPparatose <-> CDPtyvelose in the cytosol. CDP-3,6-dideoxy-D-glucose 2-epimerase (EC 5.1.3.10), encoded by 1423782_._3_._peg_._1516 or 1423782_._3_._peg_._62 or 1423782_._3_._peg_._63.
- N-Acetyl-D-glucosamine 6-phosphate <-> N-Acetyl-D-glucosamine1-phosphate in the cytosol. N-Acetyl-D-glucosamine 1-phosphate 1,6-phosphomutase (EC 5.4.2.3), encoded by 1423782_._3_._peg_._2056 or 1423782_._3_._peg_._877.
- UTP + N-Acetyl-D-glucosamine1-phosphate <-> PPi + UDP-N-acetylglucosamine in the cytosol. UTP:N-acetyl-alpha-D-glucosamine-1-phosphate uridylyltransferase (EC 2.7.7.23), encoded by 1423782_._3_._peg_._1408 and 1423782_._3_._peg_._1408.
- H2O + UDP-N-acetylglucosamine -> UDP + N-Acetyl-D-mannosamine in the cytosol. UDP-N-acetyl-D-glucosamine 2-epimerase (EC 3.2.1.183, 5.1.3.14), encoded by 1423782_._3_._peg_._1516 or 1423782_._3_._peg_._62 or 1423782_._3_._peg_._63.
- UDP-N-acetylglucosamine <-> UDP-N-acetyl-D-galactosamine in the cytosol. UDP-N-acetyl-D-glucosamine 4-epimerase (EC 5.1.3.2, 5.1.3.7), encoded by 1423782_._3_._peg_._101.
- UDP-N-acetylglucosamine <-> UDP-N-acetyl-D-mannosamine in the cytosol. UDP-N-acetyl-D-glucosamine 2-epimerase (EC 5.1.3.14), encoded by 1423782_._3_._peg_._1516 or 1423782_._3_._peg_._62 or 1423782_._3_._peg_._63.
- UDP-N-acetylglucosamine + Phosphoenolpyruvate <-> Phosphate + UDP-N-acetylglucosamine enolpyruvate in the cytosol. Phosphoenolpyruvate:UDP-N-acetyl-D-glucosamine 1-carboxyvinyl-transferase (EC 2.5.1.7), encoded by 1423782_._3_._peg_._1418 or 1423782_._3_._peg_._1453.
- NADP + UDP-MurNAc <-> NADPH + H+ + UDP-N-acetylglucosamine enolpyruvate in the cytosol. UDP-N-acetylmuramate:NADP+ oxidoreductase (EC 1.1.1.158, 1.3.1.98), encoded by 1423782_._3_._peg_._163.
- Acetyl-CoA + D-Glucosamine1-phosphate -> CoA + H+ + N-Acetyl-D-glucosamine1-phosphate in the cytosol. Acetyl-CoA:D-glucosamine-1-phosphate N-acetyltransferase (EC 2.3.1.157), encoded by 1423782_._3_._peg_._1408 and 1423782_._3_._peg_._1408.
- ATP + D-Galacturonate <-> ADP + H+ + D-Galacturonate 1-phosphate in the cytosol. ATP:D-galacturonate 1-phosphotransferase (EC 2.7.1.44), encoded by 1423782_._3_._peg_._1956.
- D-Glucosamine1-phosphate <-> D-Glucosamine phosphate in the cytosol. D-Glucosamine 1-phosphate 1,6-phosphomutase (EC 5.4.2.10), encoded by 1423782_._3_._peg_._129 or 1423782_._3_._peg_._168.